Methane metabolism in Escherichia coli KTE132
Subsystem of AGORA2 Escherichia coli KTE132, a genome-scale metabolic model of Escherichia coli KTE132, version 2.01. It holds 5 reactions and 6 genes.

reaction | equation | compartment | EC | gene rule | PMID
6P3HXI: 6-phospho-3-hexuloisomerase | D-arabino-6-Phospho-hex-3-ulose <-> D-Fructose 6-phosphate | cytosol | 5.3.1.27 | WP_001149591.1 or A1YI_RS02105 | -
FALDGAT: alpha,beta-Dihydroxyethyl-TPP:formaldehyde glycolaldehydetransferase | alpha,beta-Dihydroxyethyl-ThDP + formaldehyde <-> glycerone + H+ + Thiamine diphosphate | cytosol | - | WP_000006797.1 | -
X5PGAT: D-Xylulose-5-phosphate:formaldehyde glycolaldehydetransferase | formaldehyde + D-xylulose 5-phosphate(2-) <-> glycerone + Glyceraldehyde 3-phosphate | cytosol | - | WP_000006797.1 | -
FALDH2: formaldehyde dehydrogenase | hydroxymethylglutathione + NAD+ <-> S-formylglutathionate(1-) + H+ + NADH | cytosol | 1.1.1, 1.1.1.284 | A1YI_RS19810 or WP_000842100.1 | -
SHMGTyOX: S-(hydroxymethyl)glutathione:NADP+ oxidoreductase | S-(hydroxymethyl)glutathione(1-) + NADP+ <-> S-formylglutathionate(1-) + H+ + NADPH | cytosol | 1.1.1.284 | WP_000646173.1 or (A1YI_RS19810 or WP_000842100.1) | -